AGORA2 Streptococcus agalactiae FSL S3 102: Glycerophospholipid metabolism
Organism: Streptococcus agalactiae FSL S3 102
134 reactions and 44 genes.

- 14-methyl-hexa-decanoyl-ACP + CoA <-> acyl carrier protein + fa12coa,Anteiso-C17:0 CoA Anteisoheptadecanoyl-CoA in the cytosol. 14-methyl-hexa-decanoyl-ACP[acyl-carrier-protein] transferase (EC 2.3.1.180), encoded by SAG0040_RS15025 or WP_001044787.1.
- 2-methylbutanoyl-CoA(4-) + acyl carrier protein <-> 2-methylbutanoyl-ACP,2-methylbutyryl-ACP + CoA in the cytosol. 2-methylbutanoyl-CoA[acyl-carrier-protein] transferase (EC 2.3.1.180), encoded by SAG0040_RS15025 or WP_001044787.1.
- 12-methyl-tetra-decanoyl-ACP + CoA <-> acyl carrier protein + fa4coa,Anteiso-C15:0 CoA Anteisopentadecanoyl-CoA in the cytosol. 12-methyl-tetra-decanoyl-ACP[acyl-carrier-protein] transferase (EC 2.3.1.180), encoded by SAG0040_RS15025 or WP_001044787.1.
- acyl carrier protein + isobutyryl-CoA(4-) <-> 2-methylpropionyl-ACP,isobutyryl-ACP + CoA in the cytosol. 2-methylpropionyl-CoA[acyl-carrier-protein] transferase (EC 2.3.1.180), encoded by WP_001044787.1 or SAG0040_RS15025.
- 14-methyl-pentadecanoyl-ACP + CoA <-> acyl carrier protein + fa6coa,Iso-C16:0 CoA Isohexadecanoyl-CoA in the cytosol. 14-methyl-pentadecanoyl-ACP[acyl-carrier-protein] transferase (EC 2.3.1.180), encoded by WP_001044787.1 or SAG0040_RS15025.
- 15-methyl-hexa-decanoyl-ACP + CoA <-> acyl carrier protein + fa11coa, Iso-C17:0 CoA Isoheptadecanoyl-CoA in the cytosol. 15-methyl-hexa-decanoyl-ACP[acyl-carrier-protein] transferase (EC 2.3.1.180), encoded by WP_001044787.1 or SAG0040_RS15025.
- 13-methyl-tetra-decanoyl-ACP + CoA <-> acyl carrier protein + fa3coa,Iso-C15:0 CoA Isopentadecanoyl-CoA in the cytosol. 13-methyl-tetra-decanoyl-ACP[acyl-carrier-protein] transferase (EC 2.3.1.180), encoded by WP_001044787.1 or SAG0040_RS15025.
- 12-methyl-tridecanoyl-ACP + CoA <-> acyl carrier protein + fa1coa,Iso-C14:0 CoA Isotetradecanoyl-CoA in the cytosol. 12-methyl-tridecanoyl-ACP[acyl-carrier-protein] transferase (EC 2.3.1.180), encoded by SAG0040_RS15025 or WP_001044787.1.
- acyl carrier protein + Isovaleryl-CoA <-> 3-methylbutanoyl-ACP,isovaleryl-ACP + CoA in the cytosol. 3-methylbutanoyl-CoA[acyl-carrier-protein] transferase (EC 2.3.1.180), encoded by WP_001044787.1 or SAG0040_RS15025.
- CoA + Palmitoyl-ACP (n-C16:0ACP) <-> acyl carrier protein + Palmitoyl-CoA (n-C16:0CoA) in the cytosol. hexadecanoyl-ACP[acyl-carrier-protein] transferase (EC 2.3.1.180), encoded by SAG0040_RS15025 or WP_001044787.1.
- CoA + Octadecanoyl-ACP (n-C18:0ACP) <-> acyl carrier protein + Stearoyl-CoA (n-C18:0CoA) in the cytosol. stearyl-ACP[acyl-carrier-protein] transferase (EC 2.3.1.180), encoded by SAG0040_RS15025 or WP_001044787.1.
- CoA + Myristoyl-ACP (n-C14:0ACP) <-> acyl carrier protein + Tetradecanoyl-CoA (n-C14:0CoA) in the cytosol. tetradecanoyl-ACP[acyl-carrier-protein] transferase (EC 2.3.1.180), encoded by WP_001044787.1 or SAG0040_RS15025.
- 1-tetradecanoyl-sn-glycerol 3-phosphate + Tetradecanoyl-CoA (n-C14:0CoA) -> CoA + 1,2-ditetradecanoyl-sn-glycerol 3-phosphate in the cytosol. myristoyl-1-acylglycerol-3-phosphate O-acyltransferase (EC 2.3.1.51), encoded by WP_000500222.1 or SAG0040_RS16160.
- CTP + H+ + 1,2-ditetradecanoyl-sn-glycerol 3-phosphate -> CDP-1,2-ditetradecanoylglycerol + Diphosphate in the cytosol. CDP-diacylglycerol synthetase (n-C14:0) (EC 2.7.7.41), encoded by QOR44_RS09075 or SAG0040_RS11535.
- CDP-1,2-ditetradecanoylglycerol + Glycerol 3-phosphate -> CMP + H+ + Phosphatidylglycerophosphate (ditetradecanoyl, n-C14:0) in the cytosol. Phosphatidylglycerol synthase (n-C14:0) (EC 2.7.8.5), encoded by WP_000239224.1 or SAG0040_RS12665.
- H2O + Phosphatidylglycerophosphate (ditetradecanoyl, n-C14:0) -> Phosphatidylglycerol (ditetradecanoyl, n-C14:0) + phosphate in the cytosol. phosphatidylglycerol phosphate phosphatase (n-C14:0) (EC 3.1.3.27), encoded by SAG0040_RS17525.
- 2 Phosphatidylglycerol (ditetradecanoyl, n-C14:0) <-> cardiolipin (tetratetradecanoyl, n-C14:0) + Glycerol in the cytosol. myristoyl-cardiolipin synthase (EC 2.7.8.-), encoded by SAG0040_RS19810.
- 2 Phosphatidylglycerol (dihexadecanoyl, n-C16:0) <-> cardiolipin (tetrahexadecanoyl, n-C16:0) + Glycerol in the cytosol. palmitoyl-cardiolipin synthase (EC 2.7.8.-), encoded by SAG0040_RS19810.
- 2 Phosphatidylglycerol (dioctadecanoyl, n-C18:0) <-> cardiolipin (tetraoctadecanoyl, n-C18:0) + Glycerol in the cytosol. stearoyl-cardiolipin synthase (EC 2.7.8.-), encoded by SAG0040_RS19810.
- 2 Phosphatidylglycerol (12-methyl-tetradecanoyl, anteiso-C15) <-> cardiolipin (12-methyl-tetradecanoyl, anteiso-C15) + Glycerol in the cytosol. anteisopentadecanoyl-cardiolipin synthase (EC 2.7.8.-), encoded by SAG0040_RS19810.
- 2 Phosphatidylglycerol (14-methyl-hexadecanoyl, anteiso-C17) <-> cardiolipin (14-methyl-hexadecanoyl, anteiso-C17) + Glycerol in the cytosol. anteisoheptadecanoyl-cardiolipin synthase (EC 2.7.8.-), encoded by SAG0040_RS19810.
- 2 Phosphatidylglycerol (12-methyltridecanoyl, iso-C14) <-> cardiolipin (12-methyl-tridecanoyl, iso-C14) + Glycerol in the cytosol. isotetradecanoyl-cardiolipin synthase (EC 2.7.8.-), encoded by SAG0040_RS19810.
- 2 Phosphatidylglycerol (13-methyltetradecanoyl, iso-C15) <-> cardiolipin (13-methyl-tetradecanoyl, iso-C15) + Glycerol in the cytosol. isopentadecanoyl-cardiolipin synthase (EC 2.7.8.-), encoded by SAG0040_RS19810.
- 2 Phosphatidylglycerol (14-methylpentadecanoyl, iso-C16) <-> cardiolipin (14-methyl-pentadecanoyl, iso-C16) + Glycerol in the cytosol. isohexadecanoyl-cardiolipin synthase (EC 2.7.8.-), encoded by SAG0040_RS19810.
- 2 Phosphatidylglycerol (15-methyl-hexadecanoyl, iso-C17) <-> cardiolipin (15-methyl-hexadecanoyl, iso-C17) + Glycerol in the cytosol. isoheptadecanoyl-cardiolipin synthase (EC 2.7.8.-), encoded by SAG0040_RS19810.
- Glycerol + NAD+ -> glycerone + H+ + NADH in the cytosol. Glycerol dehydrogenase (EC 1.1.1.6), encoded by (QOR44_RS09470 or WP_000862112.1 or SAG0040_RS16445 or SAG0040_RS12315) or (QOR44_RS09470 or WP_000862112.1 or SAG0040_RS12315 or SAG0040_RS16445).
- ATP + Glycerol -> ADP + Glycerol 3-phosphate + H+ in the cytosol. Glycerol Kinase (EC 2.7.1.30), encoded by SAG0040_RS16735 or WP_000093530.1.
- Dodecanoyl-ACP (n-C12:0ACP) + Glycerol 3-phosphate -> 1-acyl-sn-glycerol 3-phosphate(2-) + acyl carrier protein in the cytosol. glycerol-3-phosphate acyltransferase (C12:0) (EC 2.3.1.15), encoded by WP_001021321.1 or (SAG0040_RS18235 and SAG0040_RS14300).
- 1-acyl-sn-glycerol 3-phosphate(2-) + Dodecanoyl-ACP (n-C12:0ACP) -> acyl carrier protein + 1,2-didodecanoyl-sn-glycerol 3-phosphate in the cytosol. 1-tetradecanoyl-sn-glycerol 3-phosphate O-acyltransferase (n-C12:0) (EC 2.3.1.51), encoded by WP_000500222.1 or SAG0040_RS16160.
- CTP + H+ + 1,2-didodecanoyl-sn-glycerol 3-phosphate -> CDP-1,2-didodecanoylglycerol + Diphosphate in the cytosol. CDP-diacylglycerol synthetase (n-C12:0) (EC 2.7.7.41), encoded by QOR44_RS09075 or SAG0040_RS11535.
- CDP-1,2-didodecanoylglycerol + Glycerol 3-phosphate -> CMP + H+ + Phosphatidylglycerophosphate (didodecanoyl, n-C12:0) in the cytosol. Phosphatidylglycerol synthase (n-C12:0) (EC 2.7.8.5), encoded by WP_000239224.1 or SAG0040_RS12665.
- H2O + Phosphatidylglycerophosphate (didodecanoyl, n-C12:0) -> Phosphatidylglycerol (didodecanoyl, n-C12:0) + phosphate in the cytosol. phosphatidylglycerol phosphate phosphatase (n-C14:0) (EC 3.1.3.27), encoded by SAG0040_RS17525.
- Glycerol 3-phosphate + Myristoyl-ACP (n-C14:0ACP) -> 1-tetradecanoyl-sn-glycerol 3-phosphate + acyl carrier protein in the cytosol. glycerol-3-phosphate acyltransferase (C14:0) (EC 2.3.1.15), encoded by WP_001021321.1 or (SAG0040_RS14300 and SAG0040_RS18235).
- 1-tetradecanoyl-sn-glycerol 3-phosphate + Myristoyl-ACP (n-C14:0ACP) -> acyl carrier protein + 1,2-ditetradecanoyl-sn-glycerol 3-phosphate in the cytosol. 1-tetradecanoyl-sn-glycerol 3-phosphate O-acyltransferase (n-C14:0) (EC 2.3.1.51), encoded by WP_000500222.1 or SAG0040_RS16160.
- Glycerol 3-phosphate + cis-tetradec-7-enoyl-[acyl-carrier protein] (n-C14:1) -> 1-tetradec-7-enoyl-sn-glycerol 3-phosphate + acyl carrier protein in the cytosol. glycerol-3-phosphate acyltransferase (C14:1) (EC 2.3.1.15), encoded by WP_001021321.1 or (SAG0040_RS18235 and SAG0040_RS14300).
- 1-tetradec-7-enoyl-sn-glycerol 3-phosphate + cis-tetradec-7-enoyl-[acyl-carrier protein] (n-C14:1) -> acyl carrier protein + 1,2-ditetradec-7-enoyl-sn-glycerol 3-phosphate in the cytosol. 1-tetradec-7-enoyl-sn-glycerol 3-phosphate O-acyltransferase (n-C14:1) (EC 2.3.1.51), encoded by SAG0040_RS16160 or WP_000500222.1.
- CTP + H+ + 1,2-ditetradec-7-enoyl-sn-glycerol 3-phosphate -> CDP-1,2-ditetradec-7-enoylglycerol + Diphosphate in the cytosol. CDP-diacylglycerol synthetase (n-C14:1) (EC 2.7.7.41), encoded by SAG0040_RS11535 or QOR44_RS09075.
- CDP-1,2-ditetradec-7-enoylglycerol + Glycerol 3-phosphate -> CMP + H+ + Phosphatidylglycerophosphate (ditetradec-7-enoyl, n-C14:1) in the cytosol. Phosphatidylglycerol synthase (n-C14:1) (EC 2.7.8.5), encoded by SAG0040_RS12665 or WP_000239224.1.
- H2O + Phosphatidylglycerophosphate (ditetradec-7-enoyl, n-C14:1) -> Phosphatidylglycerol (ditetradec-7-enoyl, n-C14:1) + phosphate in the cytosol. phosphatidylglycerol phosphate phosphatase (n-C14:1) (EC 3.1.3.27), encoded by SAG0040_RS17525.
- Glycerol 3-phosphate + Palmitoyl-ACP (n-C16:0ACP) -> 1-hexadecanoyl-sn-glycerol 3-phosphate + acyl carrier protein in the cytosol. glycerol-3-phosphate acyltransferase (C16:0) (EC 2.3.1.15), encoded by WP_001021321.1 or (SAG0040_RS18235 and SAG0040_RS14300).
- 1-hexadecanoyl-sn-glycerol 3-phosphate + Palmitoyl-CoA (n-C16:0CoA) -> CoA + 1,2-dihexadecanoyl-sn-glycerol 3-phosphate in the cytosol. palmitoyl-1-acylglycerol-3-phosphate O-acyltransferase (EC 2.3.1.51), encoded by SAG0040_RS16160 or WP_000500222.1.
- CTP + H+ + 1,2-dihexadecanoyl-sn-glycerol 3-phosphate -> CDP-1,2-dihexadecanoylglycerol + Diphosphate in the cytosol. CDP-diacylglycerol synthetase (n-C16:0) (EC 2.7.7.41), encoded by QOR44_RS09075 or SAG0040_RS11535.
- CDP-1,2-dihexadecanoylglycerol + Glycerol 3-phosphate -> CMP + H+ + Phosphatidylglycerophosphate (dihexadecanoyl, n-C16:0) in the cytosol. Phosphatidylglycerol synthase (n-C16:0) (EC 2.7.8.5), encoded by SAG0040_RS12665 or WP_000239224.1.
- H2O + Phosphatidylglycerophosphate (dihexadecanoyl, n-C16:0) -> Phosphatidylglycerol (dihexadecanoyl, n-C16:0) + phosphate in the cytosol. phosphatidylglycerol phosphate phosphatase (n-C16:0) (EC 3.1.3.27), encoded by SAG0040_RS17525.
- 1-hexadecanoyl-sn-glycerol 3-phosphate + Palmitoyl-ACP (n-C16:0ACP) -> acyl carrier protein + 1,2-dihexadecanoyl-sn-glycerol 3-phosphate in the cytosol. 1-hexadecanoyl-sn-glycerol 3-phosphate O-acyltransferase (n-C16:0) (EC 2.3.1.51), encoded by WP_000500222.1 or SAG0040_RS16160.
- Glycerol 3-phosphate + cis-hexadec-9-enoyl-[acyl-carrier protein] (n-C16:1) -> 1-hexadec-9-enoyl-sn-glycerol 3-phosphate + acyl carrier protein in the cytosol. glycerol-3-phosphate acyltransferase (C16:1) (EC 2.3.1.15), encoded by WP_001021321.1 or (SAG0040_RS18235 and SAG0040_RS14300).
- 1-hexadec-9-enoyl-sn-glycerol 3-phosphate + cis-hexadec-9-enoyl-[acyl-carrier protein] (n-C16:1) -> acyl carrier protein + 1,2-dihexadec-9-enoyl-sn-glycerol 3-phosphate in the cytosol. 1-hexadec-7-enoyl-sn-glycerol 3-phosphate O-acyltransferase (n-C16:1) (EC 2.3.1.51), encoded by SAG0040_RS16160 or WP_000500222.1.
- CTP + H+ + 1,2-dihexadec-9-enoyl-sn-glycerol 3-phosphate -> CDP-1,2-dihexadec-9-enoylglycerol + Diphosphate in the cytosol. CDP-diacylglycerol synthetase (n-C16:1) (EC 2.7.7.41), encoded by QOR44_RS09075 or SAG0040_RS11535.
- CDP-1,2-dihexadec-9-enoylglycerol + Glycerol 3-phosphate -> CMP + H+ + Phosphatidylglycerophosphate (dihexadec-9-enoyl, n-C16:1) in the cytosol. Phosphatidylglycerol synthase (n-C16:1) (EC 2.7.8.5), encoded by WP_000239224.1 or SAG0040_RS12665.
- H2O + Phosphatidylglycerophosphate (dihexadec-9-enoyl, n-C16:1) -> Phosphatidylglycerol (dihexadec-9-enoyl, n-C16:1) + phosphate in the cytosol. phosphatidylglycerol phosphate phosphatase (n-C16:1) (EC 3.1.3.27), encoded by SAG0040_RS17525.
- Glycerol 3-phosphate + Octadecanoyl-ACP (n-C18:0ACP) -> 1-octadecanoyl-sn-glycerol 3-phosphate + acyl carrier protein in the cytosol. glycerol-3-phosphate acyltransferase (C18:0) (EC 2.3.1.15), encoded by WP_001021321.1 or (SAG0040_RS14300 and SAG0040_RS18235).
- 1-octadecanoyl-sn-glycerol 3-phosphate + Stearoyl-CoA (n-C18:0CoA) -> CoA + 1,2-dioctadecanoyl-sn-glycerol 3-phosphate in the cytosol. stearoyl-1-acylglycerol-3-phosphate O-acyltransferase (EC 2.3.1.51), encoded by WP_000500222.1 or SAG0040_RS16160.
- CTP + H+ + 1,2-dioctadecanoyl-sn-glycerol 3-phosphate -> CDP-1,2-dioctadecanoylglycerol + Diphosphate in the cytosol. CDP-diacylglycerol synthetase (n-C18:0) (EC 2.7.7.41), encoded by SAG0040_RS11535 or QOR44_RS09075.
- CDP-1,2-dioctadecanoylglycerol + Glycerol 3-phosphate -> CMP + H+ + Phosphatidylglycerophosphate (dioctadecanoyl, n-C18:0) in the cytosol. Phosphatidylglycerol synthase (n-C18:0) (EC 2.7.8.5), encoded by WP_000239224.1 or SAG0040_RS12665.
- H2O + Phosphatidylglycerophosphate (dioctadecanoyl, n-C18:0) -> Phosphatidylglycerol (dioctadecanoyl, n-C18:0) + phosphate in the cytosol. phosphatidylglycerol phosphate phosphatase (n-C18:0) (EC 3.1.3.27), encoded by SAG0040_RS17525.
- CDP-1,2-dioctadecanoylglycerol + L-serine -> CMP + H+ + phosphatidylserine (dioctadecanoyl, n-C18:0) in the cytosol. Phosphatidylserine syntase (n-C18:0) (EC 2.7.8.8), no gene assigned.
- H+ + phosphatidylserine (dioctadecanoyl, n-C18:0) -> CO2 + phosphatidylethanolamine (dioctadecanoyl, n-C18:0) in the cytosol. Phosphatidylserine decarboxylase (n-C18:0) (EC 4.1.1.65), no gene assigned.
- H2O + 1,2-dioctadecanoyl-sn-glycerol 3-phosphate -> 1,2-Diacyl-sn-glycerol (dioctadecanoyl, n-C18:0) + phosphate in the cytosol. Phosphatidate phosphatase (n-C18:0) (EC 3.1.3.4), no gene assigned.
- 1,2-Diacyl-sn-glycerol (dioctadecanoyl, n-C18:0) + ATP -> ADP + H+ + 1,2-dioctadecanoyl-sn-glycerol 3-phosphate in the cytosol. diacylglycerol kinase (n-C18:0) (EC 2.7.1.107), encoded by SAG0040_RS10895 or WP_000833755.1 or WP_000744289.1 or WP_000177411.1.
- 1-octadecanoyl-sn-glycerol 3-phosphate + Octadecanoyl-ACP (n-C18:0ACP) -> acyl carrier protein + 1,2-dioctadecanoyl-sn-glycerol 3-phosphate in the cytosol. 1-octadecanoyl-sn-glycerol 3-phosphate O-acyltransferase (n-C18:0) (EC 2.3.1.51), encoded by WP_000500222.1 or SAG0040_RS16160.
- Glycerol 3-phosphate + cis-octadec-11-enoyl-[acyl-carrier protein] (n-C18:1) -> 1-octadec-11-enoyl-sn-glycerol 3-phosphate + acyl carrier protein in the cytosol. glycerol-3-phosphate acyltransferase (C18:1) (EC 2.3.1.15), encoded by WP_001021321.1 or (SAG0040_RS18235 and SAG0040_RS14300).
- 1-octadec-11-enoyl-sn-glycerol 3-phosphate + cis-octadec-11-enoyl-[acyl-carrier protein] (n-C18:1) -> acyl carrier protein + 1,2-dioctadec-11-enoyl-sn-glycerol 3-phosphate in the cytosol. 1-octadec-7-enoyl-sn-glycerol 3-phosphate O-acyltransferase (n-C18:1) (EC 2.3.1.51), encoded by WP_000500222.1 or SAG0040_RS16160.
- CTP + H+ + 1,2-dioctadec-11-enoyl-sn-glycerol 3-phosphate -> CDP-1,2-dioctadec-11-enoylglycerol + Diphosphate in the cytosol. CDP-diacylglycerol synthetase (n-C18:1) (EC 2.7.7.41), encoded by SAG0040_RS11535 or QOR44_RS09075.
- CDP-1,2-dioctadec-11-enoylglycerol + Glycerol 3-phosphate -> CMP + H+ + Phosphatidylglycerophosphate (dioctadec-11-enoyl, n-C18:1) in the cytosol. Phosphatidylglycerol synthase (n-C18:1) (EC 2.7.8.5), encoded by WP_000239224.1 or SAG0040_RS12665.
- H2O + Phosphatidylglycerophosphate (dioctadec-11-enoyl, n-C18:1) -> Phosphatidylglycerol (dioctadec-11-enoyl, n-C18:1) + phosphate in the cytosol. phosphatidylglycerol phosphate phosphatase (n-C18:1) (EC 3.1.3.27), encoded by SAG0040_RS17525.
- fa4coa,Anteiso-C15:0 CoA Anteisopentadecanoyl-CoA + Glycerol 3-phosphate + H+ -> 1-anteisopentadecanoyl-sn-glycerol 3-phosphate (12-methyl-tetradecanoyl, anteiso-C15) + CoA in the cytosol. anteisopentadecanoyl-glycerol-3-phosphate O-acyltransferase (EC 2.3.1.15), encoded by WP_001021321.1 or (SAG0040_RS18235 and SAG0040_RS14300).
- 1-anteisopentadecanoyl-sn-glycerol 3-phosphate (12-methyl-tetradecanoyl, anteiso-C15) + fa4coa,Anteiso-C15:0 CoA Anteisopentadecanoyl-CoA -> CoA + H+ + 1,2-dianteisopentadecanoyl-sn-glycerol 3-phosphate (12-methyl-tetradecanoyl, anteiso-C15) in the cytosol. anteisopentadecanoyl-1-acylglycerol-3-phosphate O-acyltransferase (EC 2.3.1.51), encoded by WP_000500222.1 or SAG0040_RS16160.
- CTP + H+ + 1,2-dianteisopentadecanoyl-sn-glycerol 3-phosphate (12-methyl-tetradecanoyl, anteiso-C15) -> CDP-1,2-dianteisopentadecanoylglycerol (12-methyl-tetradecanoyl, anteiso-C15) + Diphosphate in the cytosol. anteisopentadecanoyl-phosphatidate cytidylyltransferase (EC 2.7.7.41), encoded by SAG0040_RS11535 or QOR44_RS09075.
- CDP-1,2-dianteisopentadecanoylglycerol (12-methyl-tetradecanoyl, anteiso-C15) + Glycerol 3-phosphate -> CMP + H+ + Phosphatidylglycerophosphate (12-methyl-tetradecanoyl, anteiso-C15) in the cytosol. anteisopentadecanoyl-CDPdiacylglycerolsn-glycerol-3-phosphate 3-phosphatidyltransferase (EC 2.7.8.5), encoded by SAG0040_RS12665 or WP_000239224.1.
- H2O + Phosphatidylglycerophosphate (12-methyl-tetradecanoyl, anteiso-C15) -> Phosphatidylglycerol (12-methyl-tetradecanoyl, anteiso-C15) + phosphate in the cytosol. anteisopentadecanoyl-Phosphatidylglycerophosphate phosphohydrolase (EC 3.1.3.27), encoded by SAG0040_RS17525.
- fa12coa,Anteiso-C17:0 CoA Anteisoheptadecanoyl-CoA + Glycerol 3-phosphate -> 1-anteisoheptadecanoyl-sn-glycerol 3-phosphate (14-methyl-hexadecanoyl, anteiso-C17) + CoA in the cytosol. anteisoheptadecanoyl-glycerol-3-phosphate O-acyltransferase (EC 2.3.1.15), encoded by WP_001021321.1 or (SAG0040_RS14300 and SAG0040_RS18235).
- 1-anteisoheptadecanoyl-sn-glycerol 3-phosphate (14-methyl-hexadecanoyl, anteiso-C17) + fa12coa,Anteiso-C17:0 CoA Anteisoheptadecanoyl-CoA -> CoA + 1,2-dianteisoheptadecanoyl-sn-glycerol 3-phosphate (14-methyl-hexadecanoyl, anteiso-C17) in the cytosol. anteisoheptadecanoyl-1-acylglycerol-3-phosphate O-acyltransferase (EC 2.3.1.51), encoded by SAG0040_RS16160 or WP_000500222.1.
- CTP + H+ + 1,2-dianteisoheptadecanoyl-sn-glycerol 3-phosphate (14-methyl-hexadecanoyl, anteiso-C17) -> CDP-1,2-dianteisoheptadecanoylglycerol (14-methyl-hexadecanoyl, anteiso-C17) + Diphosphate in the cytosol. anteisoheptadecanoyl-phosphatidate cytidylyltransferase (EC 2.7.7.41), encoded by SAG0040_RS11535 or QOR44_RS09075.
- CDP-1,2-dianteisoheptadecanoylglycerol (14-methyl-hexadecanoyl, anteiso-C17) + Glycerol 3-phosphate -> CMP + H+ + Phosphatidylglycerophosphate (14-methyl-hexadecanoyl, anteiso-C17) in the cytosol. anteisoheptadecanoyl-CDPdiacylglycerolsn-glycerol-3-phosphate 3-phosphatidyltransferase (EC 2.7.8.5), encoded by WP_000239224.1 or SAG0040_RS12665.
- H2O + Phosphatidylglycerophosphate (14-methyl-hexadecanoyl, anteiso-C17) -> Phosphatidylglycerol (14-methyl-hexadecanoyl, anteiso-C17) + phosphate in the cytosol. anteisoheptadecanoyl-Phosphatidylglycerophosphate phosphohydrolase (EC 3.1.3.27), encoded by SAG0040_RS17525.
- CDP-1,2-dianteisoheptadecanoylglycerol (14-methyl-hexadecanoyl, anteiso-C17) + L-serine -> CMP + H+ + Phosphatidylserine (14-methyl-hexadecanoyl, anteiso-C17) in the cytosol. anteisoheptadecanoyl-CDPdiacylglycerol-serine O-phosphatidyltransferase (EC 2.7.8.8), no gene assigned.
- H+ + Phosphatidylserine (14-methyl-hexadecanoyl, anteiso-C17) -> CO2 + Phosphatidylethanolamine (14-methyl-hexadecanoyl, anteiso-C17) in the cytosol. anteisoheptadecanoyl-phosphatidylserine decarboxylase (EC 4.1.1.65), no gene assigned.
- H2O + 1,2-dianteisoheptadecanoyl-sn-glycerol 3-phosphate (14-methyl-hexadecanoyl, anteiso-C17) -> 1,2-Dianteisoheptadecanoyl-sn-glycerol + phosphate in the cytosol. anteisoheptadecanoyl-phosphatidic acid phosphatase (EC 3.1.3.4), no gene assigned.
- 1,2-Dianteisoheptadecanoyl-sn-glycerol + UDPglucose <-> H+ + Monoglucosyl-1,2 dianteisoheptadecanoylglycerol + UDP in the cytosol. anteisoheptadecanoyl-UDP-glucosyltransferase (monoglucosyl), no gene assigned.
- Monoglucosyl-1,2 dianteisoheptadecanoylglycerol + UDPglucose <-> Diglucosyl-1,2 dianteisoheptadecanoylglycerol + H+ + UDP in the cytosol. anteisoheptadecanoyl-UDP-glucosyltransferase (diglucosyl), no gene assigned.
- 1,2-Dianteisoheptadecanoyl-sn-glycerol + ATP -> ADP + H+ + 1,2-dianteisoheptadecanoyl-sn-glycerol 3-phosphate (14-methyl-hexadecanoyl, anteiso-C17) in the cytosol. anteisoheptadecanoyl-Diacylglycerol kinase (EC 2.7.1.107), encoded by WP_000744289.1 or WP_000177411.1 or SAG0040_RS10895 or WP_000833755.1.
- Glycerol 3-phosphate + H+ + fa1coa,Iso-C14:0 CoA Isotetradecanoyl-CoA -> 1-isotetradecanoyl-sn-glycerol 3-phosphate (12-methyl-tridecanoyl, iso-C14) + CoA in the cytosol. isotetradecanoyl-glycerol-3-phosphate O-acyltransferase (EC 2.3.1.15), encoded by WP_001021321.1 or (SAG0040_RS14300 and SAG0040_RS18235).
- 1-isotetradecanoyl-sn-glycerol 3-phosphate (12-methyl-tridecanoyl, iso-C14) + fa1coa,Iso-C14:0 CoA Isotetradecanoyl-CoA -> CoA + H+ + 1,2-diisotetradecanoyl-sn-glycerol 3-phosphate (12-methyl-tridecanoyl, iso-C14) in the cytosol. isotetradecanoyl-1-acylglycerol-3-phosphate O-acyltransferase (EC 2.3.1.51), encoded by SAG0040_RS16160 or WP_000500222.1.
- CTP + H+ + 1,2-diisotetradecanoyl-sn-glycerol 3-phosphate (12-methyl-tridecanoyl, iso-C14) -> CDP-1,2-diisotetradecanoylglycerol (12-methyl-tridecanoyl, iso-C14) + Diphosphate in the cytosol. isotetradecanoyl-phosphatidate cytidylyltransferase (EC 2.7.7.41), encoded by QOR44_RS09075 or SAG0040_RS11535.
- CDP-1,2-diisotetradecanoylglycerol (12-methyl-tridecanoyl, iso-C14) + Glycerol 3-phosphate -> CMP + H+ + Phosphatidylglycerophosphate (12-methyltridecanoyl, iso-C14) in the cytosol. isotetradecanoyl-CDPdiacylglycerolsn-glycerol-3-phosphate 3-phosphatidyltransferase (EC 2.7.8.5), encoded by WP_000239224.1 or SAG0040_RS12665.
- H2O + Phosphatidylglycerophosphate (12-methyltridecanoyl, iso-C14) -> Phosphatidylglycerol (12-methyltridecanoyl, iso-C14) + phosphate in the cytosol. isotetradecanoyl-Phosphatidylglycerophosphate phosphohydrolase (EC 3.1.3.27), encoded by SAG0040_RS17525.
- Glycerol 3-phosphate + H+ + fa3coa,Iso-C15:0 CoA Isopentadecanoyl-CoA -> 1-isopentadecanoyl-sn-glycerol 3-phosphate (13-methyl-tetradecanoyl, iso-C15) + CoA in the cytosol. isopentadecanoyl-glycerol-3-phosphate O-acyltransferase (EC 2.3.1.15), encoded by WP_001021321.1 or (SAG0040_RS18235 and SAG0040_RS14300).
- 1-isopentadecanoyl-sn-glycerol 3-phosphate (13-methyl-tetradecanoyl, iso-C15) + fa3coa,Iso-C15:0 CoA Isopentadecanoyl-CoA -> CoA + H+ + 1,2-diisopentadecanoyl-sn-glycerol 3-phosphate (13-methyl-tetradecanoyl, iso-C15) in the cytosol. isopentadecanoyl-1-acylglycerol-3-phosphate O-acyltransferase (EC 2.3.1.51), encoded by WP_000500222.1 or SAG0040_RS16160.
- CTP + H+ + 1,2-diisopentadecanoyl-sn-glycerol 3-phosphate (13-methyl-tetradecanoyl, iso-C15) -> CDP-1,2-diisopentadecanoylglycerol (13-methyl-tetradecanoyl, iso-C15) + Diphosphate in the cytosol. isopentadecanoyl-phosphatidate cytidylyltransferase (EC 2.7.7.41), encoded by QOR44_RS09075 or SAG0040_RS11535.
- CDP-1,2-diisopentadecanoylglycerol (13-methyl-tetradecanoyl, iso-C15) + Glycerol 3-phosphate -> CMP + H+ + Phosphatidylglycerophosphate (13-methyltetradecanoyl, iso-C15) in the cytosol. isopentadecanoyl-CDPdiacylglycerolsn-glycerol-3-phosphate 3-phosphatidyltransferase (EC 2.7.8.5), encoded by SAG0040_RS12665 or WP_000239224.1.
- H2O + Phosphatidylglycerophosphate (13-methyltetradecanoyl, iso-C15) -> Phosphatidylglycerol (13-methyltetradecanoyl, iso-C15) + phosphate in the cytosol. isopentadecanoyl-Phosphatidylglycerophosphate phosphohydrolase (EC 3.1.3.27), encoded by SAG0040_RS17525.
- Glycerol 3-phosphate + H+ + fa6coa,Iso-C16:0 CoA Isohexadecanoyl-CoA -> 1-isohexadecanoyl-sn-glycerol 3-phosphate (14-methyl-pentadecanoyl, iso-C16) + CoA in the cytosol. isohexadecanoyl-glycerol-3-phosphate O-acyltransferase (EC 2.3.1.15), encoded by WP_001021321.1 or (SAG0040_RS18235 and SAG0040_RS14300).
- 1-isohexadecanoyl-sn-glycerol 3-phosphate (14-methyl-pentadecanoyl, iso-C16) + fa6coa,Iso-C16:0 CoA Isohexadecanoyl-CoA -> CoA + H+ + 1,2-diisohexadecanoyl-sn-glycerol 3-phosphate (14-methyl-pentadecanoyl, iso-C16) in the cytosol. isohexadecanoyl-1-acylglycerol-3-phosphate O-acyltransferase (EC 2.3.1.51), encoded by SAG0040_RS16160 or WP_000500222.1.
- CTP + H+ + 1,2-diisohexadecanoyl-sn-glycerol 3-phosphate (14-methyl-pentadecanoyl, iso-C16) -> CDP-1,2-diisohexadecanoylglycerol (14-methyl-pentadecanoyl, iso-C16) + Diphosphate in the cytosol. isohexadecanoyl-phosphatidate cytidylyltransferase (EC 2.7.7.41), encoded by SAG0040_RS11535 or QOR44_RS09075.
- CDP-1,2-diisohexadecanoylglycerol (14-methyl-pentadecanoyl, iso-C16) + Glycerol 3-phosphate -> CMP + H+ + Phosphatidylglycerophosphate (14-methylpentadecanoyl, iso-C16) in the cytosol. isohexadecanoyl-CDPdiacylglycerolsn-glycerol-3-phosphate 3-phosphatidyltransferase (EC 2.7.8.5), encoded by WP_000239224.1 or SAG0040_RS12665.
- H2O + Phosphatidylglycerophosphate (14-methylpentadecanoyl, iso-C16) -> Phosphatidylglycerol (14-methylpentadecanoyl, iso-C16) + phosphate in the cytosol. isohexadecanoyl-Phosphatidylglycerophosphate phosphohydrolase (EC 3.1.3.27), encoded by SAG0040_RS17525.
- Glycerol 3-phosphate + fa11coa, Iso-C17:0 CoA Isoheptadecanoyl-CoA -> 1-isoheptadecanoyl-sn-glycerol 3-phosphate (15-methyl-hexadecanoyl, iso-C17) + CoA in the cytosol. isoheptadecanoyl-glycerol-3-phosphate O-acyltransferase (EC 2.3.1.15), encoded by WP_001021321.1 or (SAG0040_RS14300 and SAG0040_RS18235).
- 1-isoheptadecanoyl-sn-glycerol 3-phosphate (15-methyl-hexadecanoyl, iso-C17) + fa11coa, Iso-C17:0 CoA Isoheptadecanoyl-CoA -> CoA + 1,2-diisoheptadecanoyl-sn-glycerol 3-phosphate (15-methyl-hexadecanoyl, iso-C17) in the cytosol. isoheptadecanoyl-1-acylglycerol-3-phosphate O-acyltransferase (EC 2.3.1.51), encoded by SAG0040_RS16160 or WP_000500222.1.
- CTP + H+ + 1,2-diisoheptadecanoyl-sn-glycerol 3-phosphate (15-methyl-hexadecanoyl, iso-C17) -> CDP-1,2-diisoheptadecanoylglycerol (15-methyl-hexadecanoyl, iso-C17) + Diphosphate in the cytosol. isoheptadecanoyl-phosphatidate cytidylyltransferase (EC 2.7.7.41), encoded by QOR44_RS09075 or SAG0040_RS11535.
- CDP-1,2-diisoheptadecanoylglycerol (15-methyl-hexadecanoyl, iso-C17) + Glycerol 3-phosphate -> CMP + H+ + Phosphatidylglycerophosphate (15-methyl-hexadecanoyl, iso-C17) in the cytosol. isoheptadecanoyl-CDPdiacylglycerolsn-glycerol-3-phosphate 3-phosphatidyltransferase (EC 2.7.8.5), encoded by SAG0040_RS12665 or WP_000239224.1.
- H2O + Phosphatidylglycerophosphate (15-methyl-hexadecanoyl, iso-C17) -> Phosphatidylglycerol (15-methyl-hexadecanoyl, iso-C17) + phosphate in the cytosol. isoheptadecanoyl-Phosphatidylglycerophosphate phosphohydrolase (EC 3.1.3.27), encoded by SAG0040_RS17525.
- CDP-1,2-diisoheptadecanoylglycerol (15-methyl-hexadecanoyl, iso-C17) + L-serine -> CMP + H+ + Phosphatidylserine (15-methyl-hexadecanoyl, iso-C17) in the cytosol. isoheptadecanoyl-CDPdiacylglycerol-serine O-phosphatidyltransferase (EC 2.7.8.8), no gene assigned.
- H+ + Phosphatidylserine (15-methyl-hexadecanoyl, iso-C17) -> CO2 + Phosphatidylethanolamine (15-methyl-hexadecanoyl, iso-C17) in the cytosol. isoheptadecanoyl-phosphatidylserine decarboxylase (EC 4.1.1.65), no gene assigned.
- H2O + 1,2-diisoheptadecanoyl-sn-glycerol 3-phosphate (15-methyl-hexadecanoyl, iso-C17) -> 1,2-Diisoheptadecanoyl-sn-glycerol + phosphate in the cytosol. isoheptadecanoyl-phosphatidic acid phosphatase (EC 3.1.3.4), no gene assigned.
- 1,2-Diisoheptadecanoyl-sn-glycerol + ATP -> ADP + H+ + 1,2-diisoheptadecanoyl-sn-glycerol 3-phosphate (15-methyl-hexadecanoyl, iso-C17) in the cytosol. isoheptadecanoyl-Diacylglycerol kinase (EC 2.7.1.107), encoded by WP_000177411.1 or WP_000744289.1 or WP_000833755.1 or SAG0040_RS10895.
- CTP + Glycerol 3-phosphate + H+ -> CDPglycerol + Diphosphate in the cytosol. glycerol-3-phosphate cytidylyltransferase (EC 2.7.7.39), no gene assigned.
- Glycerol 3-phosphate + NAD+ <-> Dihydroxyacetone phosphate + H+ + NADH in the cytosol. Glycerol-3-Phosphate Dehydrogenase (NAD) (EC 1.1.1.94), encoded by SAG0040_RS13275 or SAG0040_RS13275.
- Dihydroxyacetone phosphate + H2O -> glycerone + phosphate in the cytosol. Alkaline Phosphatase (EC 3.1.3.1), encoded by WP_000721266.1.
- Glycerol 3-phosphate + NADP+ -> Dihydroxyacetone phosphate + H+ + NADPH in the cytosol. glycerol-3-phosphate dehydrogenase (NADP) (EC 1.1.1.94), encoded by SAG0040_RS13275 or SAG0040_RS13275.
- Glycerol 3-phosphate + Ubiquinone-8 -> Dihydroxyacetone phosphate + Ubiquinol-8 in the cytosol. glycerol-3-phosphate dehydrogenase (ubiquinone-8) (EC 1.1.99.5), encoded by WP_000166107.1.
- FAD + Glycerol 3-phosphate -> Dihydroxyacetone phosphate + FADH2 in the cytosol. glycerol 3 phosphate dehydrogenase FAD (EC 1.1.5.3), encoded by WP_000166107.1.
- Glycerol 3-phosphate + O2 -> Dihydroxyacetone phosphate + Hydrogen peroxide in the cytosol. glycerol 3 phosphate oxidase (EC 1.1.3.21), encoded by SAG0040_RS16730 or WP_000396087.1.
- Acetyl-CoA + H2O + 2,3,4,5-Tetrahydrodipicolinate <-> N Acetyl L 2 amino 6 oxopimelate + CoA in the cytosol. apolipoprotein N acyl transferase (EC 2.3.1.-), encoded by 1154798.3.1582.peg.
- CTP + D-Fructose 6-phosphate <-> CDP + D-Fructose 1,6-bisphosphate + H+ in the cytosol. CTP:D-fructose-6-phosphate 1-phosphotransferase, encoded by SAG0040_RS11715.
- 1,2-Diacyl-sn-glycerol (didodecanoyl, n-C12:0) + ATP -> ADP + H+ + 1,2-didodecanoyl-sn-glycerol 3-phosphate in the cytosol. diacylglycerol kinase (n-C12:0) (EC 2.7.1.107), encoded by WP_000744289.1 or WP_000177411.1 or SAG0040_RS10895 or WP_000833755.1.
- 1,2-Diacyl-sn-glycerol (ditetradecanoyl, n-C14:0) + ATP -> ADP + H+ + 1,2-ditetradecanoyl-sn-glycerol 3-phosphate in the cytosol. diacylglycerol kinase (n-C14:0) (EC 2.7.1.107), encoded by SAG0040_RS10895 or WP_000833755.1 or WP_000744289.1 or WP_000177411.1.
- 1,2-Diacyl-sn-glycerol (ditetradec-7-enoyl, n-C14:1) + ATP -> ADP + H+ + 1,2-ditetradec-7-enoyl-sn-glycerol 3-phosphate in the cytosol. diacylglycerol kinase (n-C14:1) (EC 2.7.1.107), encoded by WP_000833755.1 or SAG0040_RS10895 or WP_000177411.1 or WP_000744289.1.
- 1,2-Diacyl-sn-glycerol (dihexadecanoyl, n-C16:0) + ATP -> ADP + H+ + 1,2-dihexadecanoyl-sn-glycerol 3-phosphate in the cytosol. diacylglycerol kinase (n-C16:0) (EC 2.7.1.107), encoded by WP_000744289.1 or WP_000177411.1 or SAG0040_RS10895 or WP_000833755.1.
- 1,2-Diacyl-sn-glycerol (dihexadec-9-enoyl, n-C16:1) + ATP -> ADP + H+ + 1,2-dihexadec-9-enoyl-sn-glycerol 3-phosphate in the cytosol. diacylglycerol kinase (n-C16:1) (EC 2.7.1.107), encoded by WP_000177411.1 or WP_000744289.1 or WP_000833755.1 or SAG0040_RS10895.
- 1,2-Diacyl-sn-glycerol (dioctadec-11-enoyl, n-C18:1) + ATP -> ADP + H+ + 1,2-dioctadec-11-enoyl-sn-glycerol 3-phosphate in the cytosol. diacylglycerol kinase (n-C18:1) (EC 2.7.1.107), encoded by SAG0040_RS10895 or WP_000833755.1 or WP_000744289.1 or WP_000177411.1.
- (2-Aminoethyl)phosphonate + CTP + H+ -> CMP-2-aminoethylphosphonate + Diphosphate in the cytosol. Ethanolamine-Phosphate Cytidylyltransferase (EC 2.7.7.14), encoded by SAG0040_RS17275.
- sn-Glycero-3-phosphocholine + H2O -> Choline + Glycerol 3-phosphate + H+ in the cytosol. Glycerophosphodiester Phosphodiesterase (Glycerophosphocholine) (EC 3.1.4.2, 3.1.4.46), encoded by WP_000942623.1 or SAG0040_RS10795.
- Choline + NADP+ <-> betaine aldehyde + H+ + NADPH in the cytosol. Choline dehydrogenase (NADP), encoded by SAG0040_RS18070 or QOR44_RS07990 or SAG0040_RS18075.
- ATP + Choline -> ADP + choline phosphate(1-) + H+ in the cytosol. Choline Kinase (EC 2.7.1.32), encoded by SAG0040_RS13655 or WP_000659719.1.
- sn-Glycero-3-phosphoethanolamine + H2O -> Ethanolamine + Glycerol 3-phosphate + H+ in the cytosol. Glycerophosphodiester phosphodiesterase (Glycerophosphoethanolamine) (EC 3.1.4.46), encoded by SAG0040_RS10795 or WP_000942623.1.
- Glycerophosphoglycerol + H2O -> Glycerol 3-phosphate + Glycerol + H+ in the cytosol. Glycerophosphodiester phosphodiesterase (Glycerophosphoglycerol) (EC 3.1.4.46), encoded by WP_000942623.1 or SAG0040_RS10795.
- 1,2-Dianteisopentadecanoyl-sn-glycerol + ATP -> ADP + H+ + 1,2-dianteisopentadecanoyl-sn-glycerol 3-phosphate (12-methyl-tetradecanoyl, anteiso-C15) in the cytosol. anteisopentadecanoyl-Diacylglycerol kinase (EC 2.7.1.107), encoded by WP_000833755.1 or SAG0040_RS10895 or WP_000177411.1 or WP_000744289.1.
- 1,2-Diisohexadecanoyl-sn-glycerol + ATP -> ADP + H+ + 1,2-diisohexadecanoyl-sn-glycerol 3-phosphate (14-methyl-pentadecanoyl, iso-C16) in the cytosol. isohexadecanoyl-Diacylglycerol kinase (EC 2.7.1.107), encoded by WP_000177411.1 or WP_000744289.1 or WP_000833755.1 or SAG0040_RS10895.
- 1,2-Diisopentadecanoyl-sn-glycerol + ATP -> ADP + H+ + 1,2-diisopentadecanoyl-sn-glycerol 3-phosphate (13-methyl-tetradecanoyl, iso-C15) in the cytosol. isopentadecanoyl-Diacylglycerol kinase (EC 2.7.1.107), encoded by WP_000744289.1 or WP_000177411.1 or SAG0040_RS10895 or WP_000833755.1.
- 1,2-Diisotetradecanoyl-sn-glycerol + ATP -> ADP + H+ + 1,2-diisotetradecanoyl-sn-glycerol 3-phosphate (12-methyl-tridecanoyl, iso-C14) in the cytosol. isotetradecanoyl-Diacylglycerol kinase (EC 2.7.1.107), encoded by WP_000833755.1 or SAG0040_RS10895 or WP_000177411.1 or WP_000744289.1.
- 2-Acyl-Sn-Glycero-3-Phosphocholine <-> lysophosphatidylcholine in the cytosol. Lysolecithin 2,3-acylmutase, encoded by WP_000521432.1 or SAG0040_RS19080.
- N-methylethanolaminium phosphate(1-) + CTP + H+ <-> CDP-N-methylethanolamine + Diphosphate in the cytosol. CTP:N-methylethanolamine-phosphate cytidylyltransferase, encoded by WP_001865311.1 or SAG0040_RS11170.
- CTP + O-phosphonatoethanaminium(1-) + H+ -> CDP-ethanolamine(1-) + Diphosphate in the cytosol. Phosphoethanolamine Cytidyltransferase (EC 2.7.7.14), encoded by SAG0040_RS17275.
- 1-alkyl 2-acylglycerol + CDP-ethanolamine(1-) + H+ -> 1-alkyl 2-acylglycerol 3-phosphoethanolamine + CMP + H2O in the cytosol. Alkyl Acylglycerol Phosphoethanolamine Transferase, encoded by SAG0040_RS16660 or WP_000480024.1.